# Cardiolipin Biosynthesis CL(11:0/11:0/i-14:0/15:0) (PW184522)

Organism: Homo sapiens
Category: Metabolic

## Description
Cardiolipin (CL) is an important component of the inner mitochondrial membrane where it constitutes about 20% of the total lipid composition. It is essential for the optimal function of numerous enzymes that are involved in mitochondrial energy metabolism (Wikipedia). Cardiolipin biosynthesis occurs mainly in the mitochondria, but there also exists an alternative synthesis route for CDP-diacylglycerol that takes place in the endoplasmic reticulum. This second route may supplement this pathway. All membrane-localized enzymes are coloured dark green in the image. First, dihydroxyacetone phosphate (or glycerone phosphate) from glycolysis is used by the cytosolic enzyme glycerol-3-phosphate dehydrogenase [NAD(+)] to synthesize sn-glycerol 3-phosphate. Second, the mitochondrial outer membrane enzyme glycerol-3-phosphate acyltransferase esterifies an acyl-group to the sn-1 position of sn-glycerol 3-phosphate to form 1-acyl-sn-glycerol 3-phosphate (lysophosphatidic acid or LPA). Third, the enzyme 1-acyl-sn-glycerol-3-phosphate acyltransferase converts LPA into phosphatidic acid (PA or 1,2-diacyl-sn-glycerol 3-phosphate) by esterifying an acyl-group to the sn-2 position of the glycerol backbone. PA is then transferred to the inner mitochondrial membrane to continue cardiolipin synthesis. Fourth, magnesium-dependent phosphatidate cytidylyltransferase catalyzes the conversion of PA into CDP-diacylglycerol. Fifth, CDP-diacylglycerol--glycerol-3-phosphate 3-phosphatidyltransferase synthesizes phosphatidylglycerophosphate (PGP). Sixth, phosphatidylglycerophosphatase and protein-tyrosine phosphatase dephosphorylates PGP to form phosphatidylglycerol (PG). Last, cardiolipin synthase catalyzes the synthesis of cardiolipin by transferring a phosphatidyl group from a second CDP-diacylglycerol to PG. It requires a divalent metal cation cofactor.

## Reactions among these elements
1. Dihydroxyacetone phosphate + NADH => Glycerol 3-phosphate + NAD; enzyme: Glycerol-3-phosphate dehydrogenase [NAD(+)], cytoplasmic (GPD1)

## Proteins
Glycerol-3-phosphate dehydrogenase [NAD(+)], cytoplasmic (GPD1, P21695); 1-Acyl-sn-glycerol-3-phosphate acyltransferase epsilon (AGPAT5, Q9NUQ2); Phosphatidate cytidylyltransferase 2 (CDS2, O95674); CDP-diacylglycerol--glycerol-3-phosphate 3-phosphatidyltransferase, mitochondrial (PGS1, Q32NB8); Phosphatidylglycerophosphatase and protein-tyrosine phosphatase 1 (PTPMT1, Q8WUK0); Cardiolipin synthase (CRLS1, Q9UJA2); Glycerol-3-phosphate acyltransferase

## Genes in the diagram
GPAM

## Metabolites
Coenzyme A; Cytidine monophosphate; Cytidine triphosphate; Dihydroxyacetone phosphate; Glycerol 3-phosphate; Hydrogen Ion; NAD; NADH; PG(16:0/16:0); Phosphate; Pyrophosphate; Undecanoyl-CoA; Water

## References
PMID 16678169, PMID 21173190, PMID 22409430, PMID 18238778